1348662.3 (emmamglass/Bacterial_Pathogens_GENRE_Database): Fructose and mannose metabolism
Organism: Corynebacterium argentoratense DSM 44202
11 reactions and 14 genes.
The model file names no subsystems; reactions are grouped by the subsystem or pathway that their identifiers have in BiGG, VMH, KEGG or MetaCyc, so a group may be only a fragment of its pathway.
Gene identifiers with a prefix, such as caz:CARG_01790, appear to be sequence matches in KEGG and can belong to other species.

1. D-Mannose 6-phosphate 1,6-phosphomutase, EC 5.4.2.8
   D-Mannose1-phosphate <-> D-mannose-6-phosphate  (cytosol)
   Genes: caz:CARG_01790 or caz:CARG_07785

2. Protein-N(pai)-phosphohistidine:sugar N(pai)-phosphotransferase, EC 2.7.1.69
   beta-D-Mannose + Protein N-pros-phosphohistidine <-> D-mannose-6-phosphate + Protein histidine  (cytosol)
   Genes: caz:CARG_09560 or caz:CARG_09550 or caz:CARG_09555

3. D-mannose-6-phosphate aldose-ketose-isomerase, EC 5.3.1.8
   D-mannose-6-phosphate <-> 6-O-phosphonato-beta-D-fructofuranose  (cytosol)
   Genes: caz:CARG_01795

4. Diphosphate:Beta-D-Fructose-6-Phosphate 1-Phosphotransferase, EC 2.7.1.90
   PPi + 6-O-phosphonato-beta-D-fructofuranose <-> 1,6-di-O-phosphonato-beta-D-fructofuranose + Phosphate + H+  (cytosol)
   Genes: caz:CARG_03975

5. Protein-N(pai)-phosphohistidine:sugar N(pai)-phosphotransferase, EC 2.7.1.69
   D-Fructose + Protein N-pros-phosphohistidine <-> D-fructose-1-phosphate + Protein histidine  (cytosol)
   Genes: mant:BHD05_06065

6. Fructose-1-Phosphate Kinase, EC 2.7.1.56
   ATP + D-fructose-1-phosphate <-> D-fructose-1,6-bisphosphate + ADP + H+  (cytosol)
   Genes: caz:CARG_05680

7. D-Fructose 1-phosphate D-glyceraldehyde-3-phosphate-lyase, EC 4.1.2.13
   D-fructose-1-phosphate <-> D-Glyceraldehyde + Glycerone-phosphate  (cytosol)
   Genes: caz:CARG_08925

8. Protein-N(pai)-phosphohistidine:sugar N(pai)-phosphotransferase, EC 2.7.1.69
   D-Mannitol + Protein N-pros-phosphohistidine <-> 1-O-phosphonato-D-mannitol + Protein histidine  (cytosol)
   Genes: dat:HRM2_08670

9. Mannose-1-Phosphate Guanylyltransferase, EC 2.7.7.13
   GTP + D-Mannose1-phosphate -> PPi + GDP-mannose  (cytosol)
   Genes: caz:CARG_01770

10. beta-D-Fructan fructohydrolase, EC 3.2.1.80
   Levan + H2O <-> D-Fructose  (cytosol)
   Genes: marf:CJ739_2575

11. D-Allose-6-Phosphate Aldose-Ketose-Isomerase, EC 5.3.1.-
   D-Allose 6-phosphate <-> Allulose 6-phosphate  (cytosol)
   Genes: caz:CARG_07610